One subsystem of 712118.0 (lanl/friendlyNets), a genome-scale metabolic model of Actinomyces sp. oral taxon 172: 7 reactions and 5 genes.
The model file names no subsystems; reactions are grouped by the subsystem or pathway that their identifiers have in BiGG, VMH, KEGG or MetaCyc, so a group may be only a fragment of its pathway.

reaction | equation | compartment | EC | gene rule | PMID
5-methyltetrahydrofolate:NADP+ oxidoreductase | 5-Methyltetrahydrofolate + NADP ⇌ 5-10-Methylenetetrahydrofolate + NADPH + H+ | cytosol | 1.5.1.20 | ERH32683.1 | -
5,10-methylenetetrahydrofolate:NADP+ oxidoreductase | NADP + 5-10-Methylenetetrahydrofolate ⇌ 5-10-Methenyltetrahydrofolate + NADPH | cytosol | 1.5.1.5 | ERH32302.1 | -
5,10-Methenyltetrahydrofolate 5-hydrolase(decyclizing) | H2O + 5-10-Methenyltetrahydrofolate ⇌ H+ + 10-Formyltetrahydrofolate | cytosol | 3.5.4.9 | ERH32302.1 | -
S-Aminomethyldihydrolipoylprotein:(6S)-tetrahydrofolate aminomethyltransferase (ammonia-forming) | H2O + 5-10-Methenyltetrahydrofolate ⇌ H+ + 5-Formyltetrahydrofolate | cytosol | 2.1.2.10 | ERH32303.1 | -
5-Formyltetrahydrofolate cyclo-ligase (ADP-forming) | 5-Formyltetrahydrofolate + ATP → ADP + Phosphate + 5-10-Methenyltetrahydrofolate | cytosol | 6.3.3.2 | ERH30466.1 | -
5,6,7,8-Tetrahydrofolate:NADP+ oxidoreductase | NADP + Tetrahydrofolate ⇌ NADPH + H+ + Dihydrofolate | cytosol | 1.5.1.3 | ERH31956.1 | -
Dihydrofolate:NADP+ oxidoreductase | Dihydrofolate + NADP ⇌ Folate + NADPH + H+ | cytosol | 1.5.1.3 | ERH31956.1 | -

Subsystem: One carbon pool by folate